# Cardiolipin Biosynthesis CL(18:1(9Z)/22:5(7Z,10Z,13Z,16Z,19Z)/18:2(9Z,12Z)/18:2(9Z,12Z)) (SMP0071100, PW072116)

Organism: Mus musculus
Category: Metabolic

## Description
Cardiolipin (CL) is an important component of the inner mitochondrial membrane where it constitutes about 20% of the total lipid composition. It is essential for the optimal function of numerous enzymes that are involved in mitochondrial energy metabolism (Wikipedia). Cardiolipin biosynthesis occurs mainly in the mitochondria, but there also exists an alternative synthesis route for CDP-diacylglycerol that takes place in the endoplasmic reticulum. This second route may supplement this pathway. All membrane-localized enzymes are coloured dark green in the image. First, dihydroxyacetone phosphate (or glycerone phosphate) from glycolysis is used by the cytosolic enzyme glycerol-3-phosphate dehydrogenase [NAD(+)] to synthesize sn-glycerol 3-phosphate. Second, the mitochondrial outer membrane enzyme glycerol-3-phosphate acyltransferase esterifies an acyl-group to the sn-1 position of sn-glycerol 3-phosphate to form 1-acyl-sn-glycerol 3-phosphate (lysophosphatidic acid or LPA). Third, the enzyme 1-acyl-sn-glycerol-3-phosphate acyltransferase converts LPA into phosphatidic acid (PA or 1,2-diacyl-sn-glycerol 3-phosphate) by esterifying an acyl-group to the sn-2 position of the glycerol backbone. PA is then transferred to the inner mitochondrial membrane to continue cardiolipin synthesis. Fourth, magnesium-dependent phosphatidate cytidylyltransferase catalyzes the conversion of PA into CDP-diacylglycerol. Fifth, CDP-diacylglycerol--glycerol-3-phosphate 3-phosphatidyltransferase synthesizes phosphatidylglycerophosphate (PGP). Sixth, phosphatidylglycerophosphatase and protein-tyrosine phosphatase dephosphorylates PGP to form phosphatidylglycerol (PG). Last, cardiolipin synthase catalyzes the synthesis of cardiolipin by transferring a phosphatidyl group from a second CDP-diacylglycerol to PG. It requires a divalent metal cation cofactor.

## Proteins
Glycerol-3-phosphate acyltransferase 1, mitochondrial (Gpam, Q61586); Phosphatidylglycerophosphatase and protein-tyrosine phosphatase 1 (Ptpmt1, Q66GT5); CDP-diacylglycerol--glycerol-3-phosphate 3-phosphatidyltransferase, mitochondrial (Pgs1, Q8BHF7); Phosphatidate cytidylyltransferase 2 (Cds2, Q99L43); 1-acyl-sn-glycerol-3-phosphate acyltransferase epsilon (Agpat5, Q9D1E8); Cardiolipin synthase (CMP-forming) (Crls1, Q80ZM8); Glycerol-3-phosphate dehydrogenase [NAD(+)], cytoplasmic (Gpd1, P13707)

## Metabolites
CDP-DG(18:1(9Z)/22:5(7Z,10Z,13Z,16Z,19Z)); CDP-DG(18:2(9Z,12Z)/18:2(9Z,12Z)); CL(18:1(9Z)/22:5(7Z,10Z,13Z,16Z,19Z)/18:2(9Z,12Z)/18:2(9Z,12Z)); Clupanodonoyl-CoA; Coenzyme A; Cytidine monophosphate; Cytidine triphosphate; Dihydroxyacetone phosphate; Glycerol 3-phosphate; Hydrogen Ion; LPA(18:1(9Z)/0:0); NAD; NADH; Oleoyl-CoA; PA(18:1(9Z)/22:5(7Z,10Z,13Z,16Z,19Z)); PG(18:1(9Z)/22:5(7Z,10Z,13Z,16Z,19Z)); PGP(18:1(9Z)/22:5(7Z,10Z,13Z,16Z,19Z)); Phosphate; Pyrophosphate; Water

## Steps
1. NADH + Dihydroxyacetone phosphate + Hydrogen Ion => NAD + Glycerol 3-phosphate; catalysed by Glycerol-3-phosphate dehydrogenase [NAD(+)], cytoplasmic (Gpd1)
2. Oleoyl-CoA + Glycerol 3-phosphate => Coenzyme A + LPA(18:1(9Z)/0:0); catalysed by Glycerol-3-phosphate acyltransferase 1, mitochondrial (Gpam)
3. Clupanodonoyl-CoA + LPA(18:1(9Z)/0:0) => Coenzyme A + PA(18:1(9Z)/22:5(7Z,10Z,13Z,16Z,19Z)); catalysed by 1-acyl-sn-glycerol-3-phosphate acyltransferase epsilon (Agpat5)
4. Transport: PA(18:1(9Z)/22:5(7Z,10Z,13Z,16Z,19Z)) [Mitochondrial Outer Membrane] => PA(18:1(9Z)/22:5(7Z,10Z,13Z,16Z,19Z)) [Mitochondrial Inner Membrane]
5. Cytidine triphosphate + PA(18:1(9Z)/22:5(7Z,10Z,13Z,16Z,19Z)) => CDP-DG(18:1(9Z)/22:5(7Z,10Z,13Z,16Z,19Z)) + Pyrophosphate; catalysed by Phosphatidate cytidylyltransferase 2 (Cds2); EC 2.7.7.41
6. CDP-DG(18:1(9Z)/22:5(7Z,10Z,13Z,16Z,19Z)) + Glycerol 3-phosphate => Cytidine monophosphate + PGP(18:1(9Z)/22:5(7Z,10Z,13Z,16Z,19Z)); catalysed by CDP-diacylglycerol--glycerol-3-phosphate 3-phosphatidyltransferase, mitochondrial (Pgs1); EC 2.7.8.5
7. Water + PGP(18:1(9Z)/22:5(7Z,10Z,13Z,16Z,19Z)) => PG(18:1(9Z)/22:5(7Z,10Z,13Z,16Z,19Z)) + Phosphate; catalysed by Phosphatidylglycerophosphatase and protein-tyrosine phosphatase 1 (Ptpmt1)
8. CDP-DG(18:2(9Z,12Z)/18:2(9Z,12Z)) + PG(18:1(9Z)/22:5(7Z,10Z,13Z,16Z,19Z)) => Cytidine monophosphate + CL(18:1(9Z)/22:5(7Z,10Z,13Z,16Z,19Z)/18:2(9Z,12Z)/18:2(9Z,12Z)); catalysed by Cardiolipin synthase (CMP-forming) (Crls1)

## Linked pathways
Glycolysis via Dihydroxyacetone phosphate